Pathway: Protein processing in endoplasmic reticulum - Bradyrhizobium brasilense 5G1B
KEGG pathway baut04141
Organism: Bradyrhizobium brasilense 5G1B (Prokaryotes > Bacteria > Alphaproteobacteria > Bradyrhizobium)
Projected from a reference pathway through KEGG orthologs, so not all of it need apply to this organism.
Class: Genetic Information Processing > Folding, sorting and degradation

The endoplasmic reticulum (ER) is a subcellular organelle where proteins are folded with the help of lumenal chaperones. Newly synthesized peptides enter the ER via the sec61 pore and are glycosylated. Correctly folded proteins are packaged into transport vesicles that shuttle them to the Golgi complex. Misfolded proteins are retained within the ER lumen in complex with molecular chaperones. Proteins that are terminally misfolded bind to BiP and are directed toward degradation through the proteasome in a process called ER-associated degradation (ERAD). Accumulation of misfolded proteins in the ER causes ER stress and activates a signaling pathway called the unfolded protein response (UPR). In certain severe situations, however, the protective mechanisms activated by the UPR are not sufficient to restore normal ER function and cells die by apoptosis.

Genes:
  htpG (QA635_06270): molecular chaperone HtpG [K04079]
  QA635_07830: Hsp20/alpha crystallin family protein [K13993]
  QA635_08200: Hsp20/alpha crystallin family protein [K13993]
  QA635_08500: Hsp20/alpha crystallin family protein [K13993]
  QA635_30530: Hsp20/alpha crystallin family protein [K13993]
  QA635_31620: Hsp20/alpha crystallin family protein [K13993]
